One subsystem of AGORA2 Escherichia coli 2850400, a genome-scale metabolic model of Escherichia coli 2850400, version 2.01: 5 reactions and 8 genes.

- ATP + proton + Propionate → Propinol adenylate + Diphosphate in the cytosol. Propanoate:CoA ligase (AMP-forming) irreversible, encoded by WP_000078239.1 or EC2850400_RS02515.
- Propinol adenylate + Coenzyme A ⇌ AMP + proton + Propanoyl-CoA in the cytosol. Propinol Adenylate:Coa Ligase (AMP-Forming) Ec:6.2.1.17 Ec:6.2.1.1, encoded by EC2850400_RS02515 or WP_000078239.1. MetaNetX MNXR5630.
- ATP + D-glycerate → 3-Phospho-D-glycerate + ADP + proton in the cytosol. ATP:(R)-Glycerate 3-Phosphotransferase Ec:2.7.1.31, encoded by (EC2850400_RS20990 or WP_001350056.1) or (WP_000789751.1 or EC2850400_RS14750 or EC2850400_RS10945). MetaNetX MNXR2756.
- Isocitrate + Nicotinamide adenine dinucleotide phosphate ⇌ oxalatosuccinate(3-) + proton + Nicotinamide adenine dinucleotide phosphate - reduced in the cytosol. Isocitrate:NADP+ Oxidoreductase (Decarboxylating) Ec:1.1.1.42, encoded by EC2850400_RS17390. KEGG R01899; MetaNetX MNXR105340.
- oxalatosuccinate(3-) + proton → 2-Oxoglutarate + Carbon dioxide in the cytosol. Oxalosuccinate:NADP+ Oxidoreductase (Decarboxylating) Ec:1.1.1.42, encoded by EC2850400_RS17390. KEGG R00268; MetaNetX MNXR105305.

Genes: EC2850400_RS17390, EC2850400_RS02515, WP_000078239.1, EC2850400_RS20990, WP_001350056.1, WP_000789751.1, EC2850400_RS14750, EC2850400_RS10945

Subsystem: Unassigned